MGYG000314960.gff (ParkinsonLab/ChickenGIT_modeling): 4-aminobutanoate degradation III
Organism: an organism or community that the file does not name
4 reactions and 1 gene.

reaction | equation | compartment | EC | gene rule | PMID
rxn00508_c0: Succinate-semialdehyde:NAD+ oxidoreductase | H2O + NAD + 4-Oxobutanoate → 2 H+ + NADH + Succinate | cytosol | 1.2.1.24 | MGYG000314960_4_14724_16154 | -
rxn00509_c0: Succinate-semialdehyde:NADP+ oxidoreductase | H2O + NADP + 4-Oxobutanoate → 2 H+ + NADPH + Succinate | cytosol | 1.2.1.79 | MGYG000314960_4_14724_16154 | -
rxn38971_c0: 4-hydroxybutanoate:NADP+ oxidoreductase | H+ + NADPH + 4-Oxobutanoate → NADP + 4-Hydroxybutanoate | cytosol | 1.2.1.16 | MGYG000314960_4_14724_16154 | -
rxn38972_c0: 4-Hydroxybutanoate:NAD+ oxidoreductase | H+ + NADH + 4-Oxobutanoate ⇌ NAD + 4-Hydroxybutanoate | cytosol | 1.2.1.16 | MGYG000314960_4_14724_16154 | -